Path2Models BMID000000141620: Fructose and mannose metabolism
Organism: Streptococcus equi subsp. zooepidemicus
15 reactions and 22 genes.
The model assigns no subsystems; reactions are grouped by the KEGG pathway of their KEGG reaction, so a group may be only a fragment of its pathway. Arrows are two-way because the pipeline did not curate directions.

- D-fructofuranose 1,6-bisphosphate(4-) ⇌ D-glyceraldehyde 3-phosphate + glycerone phosphate in the intracellular. D-fructose-1,6-bisphosphate D-glyceraldehyde-3-phosphate-lyase (glycerone-phosphate-forming) (EC 4.1.2.13), encoded by SZO_02550.
- glycerone phosphate ⇌ D-glyceraldehyde 3-phosphate in the intracellular. D-glyceraldehyde-3-phosphate aldose-ketose-isomerase (EC 5.3.1.1), encoded by SZO_06470.
- D-glyceraldehyde + glycerone phosphate ⇌ D-fructofuranose 1-phosphate(2-) in the intracellular. D-Fructose 1-phosphate D-glyceraldehyde-3-phosphate-lyase (EC 4.1.2.13), encoded by SZO_02550.
- 2 H(+) + Protein histidine + D-fructofuranose 1-phosphate(2-) ⇌ beta-D-fructofuranose + Protein N(pi)-phospho-L-histidine in the intracellular. Protein-N(pai)-phosphohistidine:sugar N(pai)-phosphotransferase (EC 2.7.1.69), encoded by SZO_08660.
- 2 H(+) + D-mannopyranose 6-phosphate(2-) + Protein histidine ⇌ D-mannopyranose + Protein N(pi)-phospho-L-histidine in the intracellular. Protein-N(pai)-phosphohistidine:sugar N(pai)-phosphotransferase (EC 2.7.1.69), encoded by SZO_07860 or SZO_07870 or SZO_07880 or SZO_07890 or SZO_12090 or SZO_12100 or SZO_12110 or SZO_12120 or SZO_15580 or SZO_15590 or SZO_15600.
- 2 H(+) + D-glucitol 6-phosphate + Protein histidine ⇌ D-glucitol + Protein N(pi)-phospho-L-histidine in the intracellular. Protein-N(pai)-phosphohistidine:sugar N(pai)-phosphotransferase (EC 2.7.1.69), encoded by SZO_01780 or SZO_01790 or SZO_01800.
- H(+) + D-mannopyranose 6-phosphate(2-) + ADP ⇌ D-mannopyranose + ATP in the intracellular. ATP:D-mannose 6-phosphotransferase (EC 2.7.1.1, 2.7.1.7), encoded by SZO_07860 or SZO_07870 or SZO_07880 or SZO_07890 or SZO_12090 or SZO_12100 or SZO_12110 or SZO_12120 or SZO_15580 or SZO_15590 or SZO_15600.
- H(+) + ADP + beta-D-fructofuranose 6-phosphate(2-) ⇌ beta-D-fructofuranose + ATP in the intracellular. ATP:D-fructose 6-phosphotransferase (EC 2.7.1.1, 2.7.1.4), encoded by SZO_16130.
- H(+) + ADP + D-fructofuranose 1-phosphate(2-) ⇌ beta-D-fructofuranose + ATP in the intracellular. ATP:D-fructose 1-phosphotransferase (EC 2.7.1.3), encoded by SZO_08660.
- H(+) + D-fructofuranose 1,6-bisphosphate(4-) + ADP ⇌ ATP + D-fructofuranose 1-phosphate(2-) in the intracellular. ATP:D-fructose-1-phosphate 6-phosphotransferase (EC 2.7.1.56), encoded by SZO_08650.
- H(+) + D-fructofuranose 1,6-bisphosphate(4-) + ADP ⇌ ATP + beta-D-fructofuranose 6-phosphate(2-) in the intracellular. ATP:D-fructose-6-phosphate 1-phosphotransferase (EC 2.7.1.11), encoded by SZO_10830.
- beta-D-fructofuranose 6-phosphate(2-) ⇌ D-mannopyranose 6-phosphate(2-) in the intracellular. D-mannose-6-phosphate aldose-ketose-isomerase (EC 5.3.1.8), encoded by SZO_16120.
- H(+) + NADH(2-) + beta-D-fructofuranose 6-phosphate(2-) ⇌ D-glucitol 6-phosphate + NAD(+) in the intracellular. D-sorbitol-6-phosphate:NAD 2-oxidoreductase (EC 1.1.1.140), encoded by SZO_01750.
- H2O + D-fructofuranose 1,6-bisphosphate(4-) ⇌ beta-D-fructofuranose 6-phosphate(2-) + phosphate in the intracellular. D-Fructose-1,6-bisphosphate 1-phosphohydrolase (EC 3.1.3.11), encoded by SZO_10830.
- H(+) + D-fructofuranose 1,6-bisphosphate(4-) + phosphate ⇌ diphosphate(3-) + beta-D-fructofuranose 6-phosphate(2-) in the intracellular. diphosphate:D-fructose-6-phosphate 1-phosphotransferase (EC 2.7.1.90), encoded by SZO_10830.

Genes: SZO_02550, SZO_06470, SZO_10830, SZO_08660, SZO_07860, SZO_07870, SZO_07880, SZO_07890, SZO_12090, SZO_12100, SZO_12110, SZO_12120, SZO_15580, SZO_15590, SZO_15600, SZO_16130, SZO_16120, SZO_01750, SZO_01780, SZO_01790, SZO_01800, SZO_08650